One subsystem of AGORA2 Escherichia coli KTE214, a genome-scale metabolic model of Escherichia coli KTE214, version 2.01: 30 reactions and 61 genes.

1. 2-dehydro-3-deoxy-D-pentonate aldolase
   2-Dehydro-3-deoxy-L-pentonate ⇌ glycolaldehyde + Pyruvate  (cytosol)
   Genes: WP_001198717.1 or WP_001116468.1

2. 2-Dehydro-3-deoxy-D-fuconate glycolaldehyde
   2-Dehydro-3-deoxy-D-fuconate ⇌ (R)-lactaldehyde + Pyruvate  (cytosol)
   Genes: WP_001116468.1 or WP_001198717.1

3. lacaldehyde reductase (R-propane-1,2-diol forming), EC 1.1.1.77
   H+ + (R)-lactaldehyde + NADH ⇌ (R)-propane-1,2-diol + NAD+  (cytosol)
   Genes: A173_RS05405 or WP_001350150.1

4. arabinose-5-phosphate isomerase, EC 5.3.1.13
   D-ribulose 5-phosphate(2-) ⇌ D-Arabinose 5-phosphate  (cytosol)
   Genes: (A173_RS05225 or A173_RS02920 or A173_RS04200) or A173_RS05075

5. ATP:D-arabinose 5-phosphotransferase
   D-Arabinose + ATP ⇌ ADP + D-Arabinose 5-phosphate + H+  (cytosol)
   Genes: A173_RS00320 or A173_RS23465

6. altronate hydrolase, EC 4.2.1.7
   D-Altronate → 2-Dehydro-3-deoxy-D-gluconate + H2O  (cytosol)
   Genes: WP_001199372.1 or A173_RS03395

7. 2-dehydro-3-deoxygluconokinase, EC 2.7.1.178, 2.7.1.45
   2-Dehydro-3-deoxy-D-gluconate + ATP → 2-Dehydro-3-deoxy-D-gluconate 6-phosphate + ADP + H+  (cytosol)
   Genes: A173_RS01240

8. 2-deoxy-D-gluconate 3-dehydrogenase
   2-Dehydro-3-deoxy-D-gluconate + NAD+ ⇌ 2,5-Diketo-3-deoxy-D-gluconate + H+ + NADH  (cytosol)
   Genes: A173_RS18665 or A173_RS05080 or WP_000602503.1

9. L-arabinose isomerase, EC 5.3.1.4
   L-arabinose ⇌ L-Ribulose  (cytosol)
   Genes: (A173_RS19640 or WP_000151731.1) or (WP_001170643.1 or A173_RS08670 or A173_RS11255)

10. 2-deoxy-D-gluconate 3-dehydrogenase
   2-Deoxy-D-gluconate + NAD+ ⇌ 3-Dehydro-2-deoxy-D-gluconate + H+ + NADH  (cytosol)
   Genes: A173_RS05080 or WP_000602503.1 or A173_RS18665

11. D ribose aldose ketose isomerase
   D-ribose ⇌ D-ribulose  (cytosol)
   Genes: A173_RS12985

12. L-Galactono-1,4-lactone:oxygen 3-oxidoreductase
   L-Galactono-1,4-lactone + O2 ⇌ L-ascorbate + Hydrogen peroxide + H+  (cytosol)
   Genes: WP_000853959.1

13. D-Gluconate:NAD+ 5-oxidoreductase
   D-gluconate + NAD+ ⇌ 5-Dehydro-D-gluconate + H+ + NADH  (cytosol)
   Genes: WP_000998695.1 or WP_000345753.1

14. D-Galactono-1,4-lactone hydroxyacylhydrolase
   gamma-D-Galactonolactone + H2O ⇌ D-Galactonate + H+  (cytosol)
   Genes: WP_000635528.1

15. ATP:D-galacturonate 1-phosphotransferase
   ATP + D-Galacturonate ⇌ ADP + D-Galacturonate 1-phosphate  (cytosol)
   Genes: WP_001295424.1

16. glucuronate isomerase (D-glucuronate), EC 5.3.1.12
   D-glucuronate ⇌ D-Fructuronate  (cytosol)
   Genes: (A173_RS03390 or WP_000187442.1) or WP_000586458.1

17. Mannonate oxidoreductase, EC 1.1.1.57
   D-Mannonate + NAD+ ⇌ D-Fructuronate + H+ + NADH  (cytosol)
   Genes: (WP_000208182.1 or A173_RS20335 or WP_000526706.1 or WP_001305177.1 or A173_RS11670 or A173_RS03835) or WP_001305101.1

18. glucuronate isomerase (D-galacturonate), EC 5.3.1.12
   D-Galacturonate ⇌ D-Tagaturonate  (cytosol)
   Genes: (WP_000187442.1 or A173_RS03390) or WP_000586458.1

19. tagaturonate reductase, EC 1.1.1.58
   D-Altronate + NAD+ ⇌ H+ + NADH + D-Tagaturonate  (cytosol)
   Genes: WP_000854660.1 or A173_RS11790

20. 3-keto-L-gulonate 6-phosphate decarboxylase, EC 4.1.1.85
   3-keto-L-gulonate-6-phosphate + H+ → CO2 + L-Xylulose 5-phosphate  (cytosol)
   Genes: A173_RS21210

21. L-ribulose-5-phosphate 3-epimerase, EC 5.1.3.22, 5.-.-.-
   L-Ribulose 5-phosphate ⇌ L-Xylulose 5-phosphate  (cytosol)
   Genes: 1181760.3.4852_38.peg or 1181760.3.710_37.peg

22. D-mannonate hydrolyase, EC 4.2.1.8
   D-Mannonate → 2-Dehydro-3-deoxy-D-gluconate + H2O  (cytosol)
   Genes: A173_RS20340 or WP_000438582.1

23. ATP:D-ribulose-5-phosphate 1-phosphotransferase, EC 2.7.1.19
   ATP + D-ribulose 5-phosphate(2-) ⇌ ADP + H+ + D-Ribulose 1,5-bisphosphate  (cytosol)
   Genes: WP_001274684.1 or (A173_RS22005 or A173_RS20010)

24. L-ribulose-phosphate 4-epimerase, EC 5.1.3.4
   L-Ribulose 5-phosphate ⇌ D-xylulose 5-phosphate(2-)  (cytosol)
   Genes: WP_000893156.1 or A173_RS19645 or WP_000888695.1

25. Rhamnulokinase, EC 2.7.1.5
   ATP + L-xylulose ⇌ ADP + H+ + L-Xylulose 1-phosphate  (cytosol)
   Genes: WP_000144110.1 or A173_RS23110

26. UDP-glucose 4,6-hydro-lyase (UDP-4-dehydro-6-deoxy-D-glucose-forming)
   UDPglucose ⇌ H2O + UDP-4-dehydro-6-deoxy-D-glucose  (cytosol)
   Genes: WP_000438582.1 or A173_RS20340

27. UDPglucoseNAD+ oxidoreductase, EC 1.1.1.22
   H2O + 2 NAD+ + UDPglucose ⇌ 3 H+ + 2 NADH + UDP-D-glucuronate  (cytosol)
   Genes: A173_RS04170 or A173_RS08785 or WP_001529288.1 or WP_001305084.1

28. xylose isomerase, EC 5.3.1.5
   aldehydo-D-xylose ⇌ D-xylulose  (cytosol)
   Genes: (A173_RS01050 or WP_001149592.1) or (A173_RS22445 or WP_000789981.1)

29. 3-Dehydro-L-gulonate:NAD+ 2-oxidoreductase, EC 1.1.1.130
   3-dehydro-L-gulonate + NADP+ ⇌ (4R,5S)-4,5,6-trihydroxy-2,3-dioxohexanoate + H+ + NADPH  (cytosol)
   Genes: A173_RS01000 or A173_RS01000

30. 2,3 dioxo-L-gulonate reductase, EC 1.1.1.-
   (4R,5S)-4,5,6-trihydroxy-2,3-dioxohexanoate + H+ + NADH → 3-dehydro-L-gulonate + NAD+  (cytosol)
   Genes: A173_RS01000 or A173_RS01000

Genes: WP_001198717.1, WP_001116468.1, A173_RS01000, A173_RS05225, A173_RS02920, A173_RS04200, A173_RS05075, WP_001199372.1, A173_RS03395, A173_RS00320, A173_RS23465, A173_RS19640, WP_000151731.1, WP_001170643.1, A173_RS08670, A173_RS11255, A173_RS01240, A173_RS18665, A173_RS05080, WP_000602503.1, A173_RS12985, WP_000853959.1, WP_000998695.1, WP_000345753.1, WP_000635528.1, WP_001295424.1, A173_RS03390, WP_000187442.1, WP_000586458.1, A173_RS21210, A173_RS05405, WP_001350150.1, WP_000208182.1, A173_RS20335, WP_000526706.1, WP_001305177.1, A173_RS11670, A173_RS03835, WP_001305101.1, A173_RS20340, WP_000438582.1, WP_001274684.1, A173_RS22005, A173_RS20010, 1181760.3.4852_38.peg, 1181760.3.710_37.peg, WP_000893156.1, A173_RS19645, WP_000888695.1, WP_000144110.1, A173_RS23110, WP_000854660.1, A173_RS11790, A173_RS04170, A173_RS08785, WP_001529288.1, WP_001305084.1, A173_RS01050, WP_001149592.1, A173_RS22445, WP_000789981.1

Subsystem: Pentose and glucuronate interconversions